# Cardiolipin Biosynthesis CL(20:4(5Z,8Z,11Z,14Z)/14:0/22:5(7Z,10Z,13Z,16Z,19Z)/22:5(7Z,10Z,13Z,16Z,19Z)) (SMP0229339)

Organism: Homo sapiens
Category: Metabolite Pathway / Metabolic

## Description
Cardiolipin (CL) is an important component of the inner mitochondrial membrane where it constitutes about 20% of the total lipid composition. It is essential for the optimal function of numerous enzymes that are involved in mitochondrial energy metabolism (Wikipedia). Cardiolipin biosynthesis occurs mainly in the mitochondria, but there also exists an alternative synthesis route for CDP-diacylglycerol that takes place in the endoplasmic reticulum. This second route may supplement this pathway. All membrane-localized enzymes are coloured dark green in the image. First, dihydroxyacetone phosphate (or glycerone phosphate) from glycolysis is used by the cytosolic enzyme glycerol-3-phosphate dehydrogenase [NAD(+)] to synthesize sn-glycerol 3-phosphate. Second, the mitochondrial outer membrane enzyme glycerol-3-phosphate acyltransferase esterifies an acyl-group to the sn-1 position of sn-glycerol 3-phosphate to form 1-acyl-sn-glycerol 3-phosphate (lysophosphatidic acid or LPA). Third, the enzyme 1-acyl-sn-glycerol-3-phosphate acyltransferase converts LPA into phosphatidic acid (PA or 1,2-diacyl-sn-glycerol 3-phosphate) by esterifying an acyl-group to the sn-2 position of the glycerol backbone. PA is then transferred to the inner mitochondrial membrane to continue cardiolipin synthesis. Fourth, magnesium-dependent phosphatidate cytidylyltransferase catalyzes the conversion of PA into CDP-diacylglycerol. Fifth, CDP-diacylglycerol--glycerol-3-phosphate 3-phosphatidyltransferase synthesizes phosphatidylglycerophosphate (PGP). Sixth, phosphatidylglycerophosphatase and protein-tyrosine phosphatase dephosphorylates PGP to form phosphatidylglycerol (PG). Last, cardiolipin synthase catalyzes the synthesis of cardiolipin by transferring a phosphatidyl group from a second CDP-diacylglycerol to PG. It requires a divalent metal cation cofactor.

## Reactions among these elements
1. Dihydroxyacetone phosphate + NADH => Glycerol 3-phosphate + NAD; catalysed by Glycerol-3-phosphate dehydrogenase [NAD(+)], cytoplasmic (GPD1)
2. Arachidonyl-CoA + Glycerol 3-phosphate => Coenzyme A + LysoPA(20:4(5Z,8Z,11Z,14Z)/0:0); catalysed by Glycerol-3-phosphate acyltransferase (GPAM)

## Proteins
Glycerol-3-phosphate dehydrogenase [NAD(+)], cytoplasmic (GPD1, P21695); 1-Acyl-sn-glycerol-3-phosphate acyltransferase epsilon (AGPAT5, Q9NUQ2); Phosphatidate cytidylyltransferase 2 (CDS2, O95674); CDP-diacylglycerol--glycerol-3-phosphate 3-phosphatidyltransferase, mitochondrial (PGS1, Q32NB8); Phosphatidylglycerophosphatase and protein-tyrosine phosphatase 1 (PTPMT1, Q8WUK0); Cardiolipin synthase (CRLS1, Q9UJA2); Glycerol-3-phosphate acyltransferase

## Genes in the diagram
GPAM

## Metabolites
Arachidonyl-CoA; CDP-DG(22:5(7Z,10Z,13Z,16Z,19Z)/22:5(7Z,10Z,13Z,16Z,19Z)); Coenzyme A; Cytidine monophosphate; Cytidine triphosphate; Dihydroxyacetone phosphate; Glycerol 3-phosphate; Hydrogen Ion; LysoPA(20:4(5Z,8Z,11Z,14Z)/0:0); NAD; NADH; PA(20:4(5Z,8Z,11Z,14Z)/14:0); PG(16:0/16:0); Phosphate; Pyrophosphate; Tetradecanoyl-CoA ; Water

## References
PMID 16678169, PMID 21173190, PMID 22409430, PMID 16460752, PMID 24549054, PMID 7772607, PMID 14702039, PMID 17974005